De Novo Triacylglycerol Biosynthesis TG(20:0/22:2(13Z,16Z)/20:5(5Z,8Z,11Z,14Z,17Z)) (SMP0019291, PW020166)

Organism: Homo sapiens
Category: Metabolite Pathway / Metabolic

Summary:
A triglyceride (TG, triacylglycerol, TAG, or triacylglyceride) is an ester derived from glycerol and three fatty acids. Triglycerides are the main constituents of body fat in humans and other animals, as well as vegetable fat. They are also present in the blood to enable the bidirectional transference of adipose fat and blood glucose from the liver, and are a major component of human skin oils. (Wikipedia) De novo biosynthesis of triglycerides is also known as the phosphatidic acid pathway, and it is mainly associated with the liver and adipose tissue. All membrane-localized enzymes are coloured dark green in the image. First, dihydroxyacetone phosphate (or glycerone phosphate) from glycolysis is used by the cytosolic enzyme glycerol-3-phosphate dehydrogenase [NAD(+)] to synthesize sn-glycerol 3-phosphate. Second, the mitochondrial outer membrane enzyme glycerol-3-phosphate acyltransferase esterifies an acyl-group to the sn-1 position of sn-glycerol 3-phosphate to form 1-acyl-sn-glycerol 3-phosphate (lysophosphatidic acid or LPA). The next three steps are localized to the endoplasmic reticulum membrane. The enzyme 1-acyl-sn-glycerol-3-phosphate acyltransferase converts LPA into phosphatidic acid (1,2-diacyl-sn-glycerol 3-phosphate) by esterifying an acyl-group to the sn-2 position of the glycerol backbone. Next, magnesium-dependent phosphatidate phosphatase catalyzes the conversion of phosphatidic acid into diacylglycerol. Last, the enzyme diacylglycerol O-acyltransferase synthesizes triacylglycerol from diacylglycerol and a fatty acyl-CoA.

Steps:
1. NADH + Dihydroxyacetone phosphate + Hydrogen Ion => NAD + Glycerol 3-phosphate; catalysed by Glycerol-3-phosphate dehydrogenase [NAD(+)], cytoplasmic (GPD1)
2. Eicosanoyl-CoA + Glycerol 3-phosphate => Coenzyme A + LPA(20:0/0:0); catalysed by Glycerol-3-phosphate acyltransferase 1, mitochondrial (GPAM)
3. LPA(20:0/0:0) + Docosadienoyl-CoA => Coenzyme A + PA(20:0/22:2(13Z,16Z)); catalysed by 1-acyl-sn-glycerol-3-phosphate acyltransferase alpha (AGPAT1)
4. Water + PA(20:0/22:2(13Z,16Z)) => DG(20:0/22:2(13Z,16Z)/0:0) + Phosphate; catalysed by Phosphatidate phosphatase LPIN1 (LPIN1)
5. Eicosapentaenoyl-CoA + DG(20:0/22:2(13Z,16Z)/0:0) => Coenzyme A + TG(20:0/22:2(13Z,16Z)/20:5(5Z,8Z,11Z,14Z,17Z)); catalysed by Diacylglycerol O-acyltransferase 1 (DGAT1)

Linked pathways:
Glycolysis via Dihydroxyacetone phosphate

Proteins:
Glycerol-3-phosphate acyltransferase 1, mitochondrial (GPAM, Q9HCL2); Glycerol-3-phosphate dehydrogenase [NAD(+)], cytoplasmic (GPD1, P21695); 1-acyl-sn-glycerol-3-phosphate acyltransferase alpha (AGPAT1, Q99943); Diacylglycerol O-acyltransferase 1 (DGAT1, O75907); Phosphatidate phosphatase LPIN1 (LPIN1, Q14693)

Metabolites:
Coenzyme A; DG(20:0/22:2(13Z,16Z)/0:0); Dihydroxyacetone phosphate; Docosadienoyl-CoA; Eicosanoyl-CoA; Eicosapentaenoyl-CoA; Glycerol 3-phosphate; Hydrogen Ion; LPA(20:0/0:0); NAD; NADH; PA(20:0/22:2(13Z,16Z)); Phosphate; TG(20:0/22:2(13Z,16Z)/20:5(5Z,8Z,11Z,14Z,17Z)); Water

References:
PMID 18238778, PMID 21873652, PMID 16214399, PMID 8944226, PMID 24549054, PMID 7772607, PMID 14702039, PMID 17974005